Path2Models BMID000000140251: Glycolysis / Gluconeogenesis
Organism: Desulfovibrio vulgaris subsp. vulgaris (strain DP4)
39 reactions and 81 genes.
The model assigns no subsystems; reactions are grouped by the KEGG pathway of their KEGG reaction, so a group may be only a fragment of its pathway. Arrows are two-way because the pipeline did not curate directions.

- D-fructofuranose 1,6-bisphosphate(4-) <-> D-glyceraldehyde 3-phosphate + glycerone phosphate in the intracellular. D-fructose-1,6-bisphosphate D-glyceraldehyde-3-phosphate-lyase (glycerone-phosphate-forming) (EC 4.1.2.13), encoded by Dvul_1089 or Dvul_2477 or MetaCyc_GHS0_1129_MONOMER or MetaCyc_GHS0_2543_MONOMER.
- H(+) + NADH(2-) + 3-phosphonato-D-glyceroyl phosphate(4-) <-> D-glyceraldehyde 3-phosphate + NAD(+) + phosphate in the intracellular. D-glyceraldehyde-3-phosphate:NAD+ oxidoreductase (phosphorylating) (EC 1.2.1.12, 1.2.1.13, 1.2.1.59), encoded by Dvul_1088 or Dvul_2386 or MetaCyc_GHS0_1128_MONOMER or MetaCyc_GHS0_2452_MONOMER.
- glycerone phosphate <-> D-glyceraldehyde 3-phosphate in the intracellular. D-glyceraldehyde-3-phosphate aldose-ketose-isomerase (EC 5.3.1.1), encoded by Dvul_1410 or MetaCyc_GHS0_1455_MONOMER.
- 2 H(+) + 3-phospho-D-glycerate + 2 reduced ferredoxin <-> 2 oxidized ferredoxin + H2O + D-glyceraldehyde 3-phosphate in the intracellular. D-glyceraldehyde-3-phosphate:ferredoxin oxidoreductase (EC 1.2.7.5, 1.2.7.6), encoded by Dvul_1877 or Dvul_2276.
- H(+) + 3-phosphonato-D-glyceroyl phosphate(4-) + NADPH <-> NADP(+) + D-glyceraldehyde 3-phosphate + phosphate in the intracellular. D-glyceraldehyde-3-phosphate:NADP+ oxidoreductase (phosphorylating) (EC 1.2.1.13, 1.2.1.59), encoded by Dvul_1088 or Dvul_2386.
- H2O + NADP(+) + D-glyceraldehyde 3-phosphate <-> 2 H(+) + 3-phospho-D-glycerate + NADPH in the intracellular. D-glyceraldehyde 3-phosphate:NADP+ oxidoreductase (EC 1.2.1.9), encoded by Dvul_1877 or Dvul_2276.
- 3-phospho-D-glycerate <-> 2-phospho-D-glycerate in the intracellular. 2-Phospho-D-glycerate 2,3-phosphomutase (EC 5.4.2.1, 5.4.2.4), encoded by Dvul_0432 or Dvul_1516 or Dvul_1583 or Dvul_2095 or MetaCyc_GHS0_241_MONOMER or MetaCyc_GHS0_1635_MONOMER or MetaCyc_GHS0_444_MONOMER or MetaCyc_GHS0_1564_MONOMER or MetaCyc_GHS0_2155_MONOMER.
- H2O + phosphoenolpyruvate <-> 2-phospho-D-glycerate in the intracellular. 2-phospho-D-glycerate hydro-lyase (phosphoenolpyruvate-forming) (EC 4.2.1.11), encoded by Dvul_2659 or MetaCyc_GHS0_2728_MONOMER.
- 3-phosphonato-D-glyceroyl phosphate(4-) + ADP <-> 3-phospho-D-glycerate + ATP in the intracellular. ATP:3-phospho-D-glycerate 1-phosphotransferase (EC 2.7.2.3), encoded by Dvul_0716 or MetaCyc_GHS0_742_MONOMER.
- H(+) + NADPH + acetaldehyde <-> ethanol + NADP(+) in the intracellular. Ethanol:NADP+ oxidoreductase (EC 1.1.1.1, 1.1.1.184, 1.1.1.191, 1.1.1.2, 1.1.1.21, 1.1.1.215, 1.1.1.263, 1.1.1.265, 1.1.1.283, 1.1.1.71, 1.1.1.72, 1.1.1.79, 1.1.1.91), encoded by Dvul_0460 or Dvul_0480 or Dvul_0825 or Dvul_0834.
- H(+) + NADH(2-) + acetaldehyde <-> ethanol + NAD(+) in the intracellular. ethanol:NAD+ oxidoreductase (EC 1.1.1.1, 1.1.1.6, 1.1.1.71, 1.1.1.78), encoded by Dvul_0460 or Dvul_0480 or Dvul_0825 or Dvul_0834.
- 2 H(+) + 2 ferrocytochrome c + acetaldehyde <-> 2 ferricytochrome c + ethanol in the intracellular. ethanol:cytochrome c oxidoreductase (EC 1.1.2.8), encoded by Dvul_0460 or Dvul_0480 or Dvul_0825 or Dvul_0834.
- 2 H(+) + 2 a reduced cytochrome cL + acetaldehyde <-> ethanol + 2 Cytochrome cL in the intracellular. ethanol:cytochrome c oxidoreductase (EC 1.1.2.7), encoded by Dvul_0460 or Dvul_0480 or Dvul_0825 or Dvul_0834.
- H(+) + NADH(2-) + pyruvate <-> (S)-lactate + NAD(+) in the intracellular. (S)-Lactate:NAD+ oxidoreductase (EC 1.1.1.27), encoded by Dvul_2352.
- H(+) + NADH(2-) + Enzyme N6-(lipoyl)lysine <-> dihydrolipoylprotein + NAD(+) in the intracellular. enzyme N6-(dihydrolipoyl)lysine:NAD+ oxidoreductase (EC 1.8.1.4), encoded by Dvul_1653 or Dvul_0044 or Dvul_0045 or Dvul_0046 or Dvul_0047 or Dvul_1221 or Dvul_1222 or Dvul_1223 or Dvul_1224 or Dvul_1563 or Dvul_1564.
- dihydrolipoylprotein + acetyl-CoA(4-) <-> CoA + [Dihydrolipoyllysine-residue acetyltransferase] S-acetyldihydrolipoyllysine in the intracellular. acetyl-CoA:enzyme N6-(dihydrolipoyl)lysine S-acetyltransferase (EC 2.3.1.12), encoded by Dvul_1653.
- H(+) + [Dihydrolipoyllysine-residue acetyltransferase] S-acetyldihydrolipoyllysine + Thiamine diphosphate <-> 2-Hydroxyethyl-ThPP + Enzyme N6-(lipoyl)lysine in the intracellular. R03270 (EC 1.2.4.1), encoded by Dvul_1653.
- H(+) + H(+) + pyruvate + Thiamine diphosphate <-> CO(2) + 2-Hydroxyethyl-ThPP in the intracellular. pyruvate:thiamin diphosphate acetaldehydetransferase (decarboxylating) (EC 1.2.4.1, 2.2.1.6, 4.1.1.1), encoded by Dvul_0101 or Dvul_1691 or Dvul_1692 or Dvul_2332 or Dvul_2623 or Dvul_2624 or Dvul_1653.
- H(+) + CO(2) + reduced ferredoxin + acetyl-CoA(4-) <-> CoA + oxidized ferredoxin + pyruvate in the intracellular. pyruvate:ferredoxin 2-oxidoreductase (CoA-acetylating) (EC 1.2.7.-, 1.2.7.1), encoded by Dvul_0491 or Dvul_0979 or Dvul_1653 or Dvul_0348 or MetaCyc_GHS0_47_MONOMER or MetaCyc_GHS0_1264_MONOMER or MetaCyc_GHS0_2626_MONOMER.
- pyruvate + ATP <-> H(+) + ADP + phosphoenolpyruvate in the intracellular. ATP:pyruvate 2-O-phosphotransferase (EC 2.7.1.40), encoded by Dvul_0731 or Dvul_0925 or Dvul_0151 or Dvul_0174 or Dvul_0567 or Dvul_1329 or Dvul_2815 or MetaCyc_GHS0_757_MONOMER.
- CO(2) + ADP + phosphoenolpyruvate <-> ATP + oxaloacetate in the intracellular. ATP:oxaloacetate carboxy-lyase (transphosphorylating;phosphoenolpyruvate-forming) (EC 4.1.1.49), no gene assigned.
- H2O + acetaldehyde + NAD(+) <-> 2 H(+) + NADH(2-) + acetate in the intracellular. Acetaldehyde:NAD+ oxidoreductase (EC 1.17.1.4, 1.2.1.18, 1.2.1.19, 1.2.1.21, 1.2.1.22, 1.2.1.24, 1.2.1.28, 1.2.1.3, 1.2.1.31, 1.2.1.32, 1.2.1.36, 1.2.1.39, 1.2.1.41, 1.2.1.46, 1.2.1.47, 1.2.1.48, 1.2.1.5, 1.2.1.69, 1.2.1.8, 1.5.1.12), encoded by MetaCyc_GHS0_101_MONOMER.
- diphosphate(3-) + AMP + acetyl-CoA(4-) <-> CoA + acetate + ATP in the intracellular. Acetate:CoA ligase (AMP-forming) (EC 6.2.1.1), encoded by Dvul_0401 or Dvul_0993 or Dvul_2222 or MetaCyc_GHS0_411_MONOMER or MetaCyc_GHS0_2285_MONOMER.
- CoA + acetate + ATP <-> acetyl-CoA(4-) + ADP + phosphate in the intracellular. Acetate:CoA ligase (ADP-forming) (EC 6.2.1.13), encoded by Dvul_0401 or Dvul_0993 or Dvul_2222 or MetaCyc_GHS0_2627_MONOMER.
- H(+) + D-fructofuranose 1,6-bisphosphate(4-) + ADP <-> ATP + beta-D-fructofuranose 6-phosphate(2-) in the intracellular. ATP:D-fructose-6-phosphate 1-phosphotransferase (EC 2.7.1.11), encoded by Dvul_1167 or Dvul_1321 or Dvul_1592 or MetaCyc_GHS0_1208_MONOMER.
- H2O + D-fructofuranose 1,6-bisphosphate(4-) <-> beta-D-fructofuranose 6-phosphate(2-) + phosphate in the intracellular. D-Fructose-1,6-bisphosphate 1-phosphohydrolase (EC 3.1.3.11), encoded by Dvul_1321 or Dvul_1592 or Dvul_1167 or MetaCyc_GHS0_1365_MONOMER or MetaCyc_GHS0_1644_MONOMER.
- beta-D-fructofuranose 6-phosphate(2-) <-> alpha-D-glucose 6-phosphate(2-) in the intracellular. alpha-D-Glucose 6-phosphate ketol-isomerase (EC 5.3.1.9), encoded by Dvul_0166 or MetaCyc_GHS0_169_MONOMER.
- alpha-D-glucose 6-phosphate(2-) <-> alpha-D-glucose 1-phosphate(2-) in the intracellular. alpha-D-Glucose 1-phosphate 1,6-phosphomutase (EC 5.4.2.10, 5.4.2.2, 5.4.2.5, 5.4.2.6, 5.4.2.8), encoded by Dvul_1648 or Dvul_2278 or MetaCyc_GHS0_1703_MONOMER.
- alpha-D-glucose 6-phosphate(2-) <-> beta-D-glucose 6-phosphate(2-) in the intracellular. alpha-D-Glucose 6-phosphate ketol-isomerase (EC 5.1.3.15, 5.3.1.9), encoded by Dvul_0166.
- beta-D-fructofuranose 6-phosphate(2-) <-> beta-D-glucose 6-phosphate(2-) in the intracellular. D-glucose-6-phosphate aldose-ketose-isomerase (EC 5.3.1.9), encoded by Dvul_0166 or MetaCyc_GHS0_169_MONOMER.
- H(+) + beta-D-glucose 6-phosphate(2-) + ADP <-> beta-D-glucose + ATP in the intracellular. ATP:beta-D-glucose 6-phosphotransferase (EC 2.7.1.1, 2.7.1.2), encoded by Dvul_1958 or MetaCyc_GHS0_2016_MONOMER.
- beta-D-glucose + an oligophosphate <-> an oligophosphate + beta-D-glucose 6-phosphate(2-) in the intracellular. Polyphosphate:D-glucose 6-phosphotransferase (EC 2.7.1.63), encoded by Dvul_1958.
- an oligophosphate + alpha-D-glucose <-> an oligophosphate + alpha-D-glucose 6-phosphate(2-) in the intracellular. Polyphosphate:D-glucose 6-phosphotransferase (EC 2.7.1.63), encoded by Dvul_1958.
- H(+) + alpha-D-glucose 6-phosphate(2-) + ADP <-> ATP + alpha-D-glucose in the intracellular. ATP:alpha-D-glucose 6-phosphotransferase (EC 2.7.1.1, 2.7.1.2), encoded by Dvul_1958.
- H2O + alpha-D-glucose 6-phosphate(2-) <-> phosphate + alpha-D-glucose in the intracellular. alpha-D-Glucose 6-phosphate phosphohydrolase (EC 3.1.3.9), encoded by Dvul_1958.
- H(+) + AMP + alpha-D-glucose 6-phosphate(2-) <-> ADP + alpha-D-glucose in the intracellular. ADP:D-glucose 6-phosphotransferase (EC 2.7.1.147), encoded by Dvul_1958.
- beta-D-glucose <-> alpha-D-glucose in the intracellular. D-glucose 1-epimerase (EC 5.1.3.3), no gene assigned.
- H(+) + AMP + beta-D-glucose 6-phosphate(2-) <-> beta-D-glucose + ADP in the intracellular. ADP:D-glucose 6-phosphotransferase (EC 2.7.1.147), encoded by Dvul_1958.
- H(+) + AMP + D-fructofuranose 1,6-bisphosphate(4-) <-> ADP + beta-D-fructofuranose 6-phosphate(2-) in the intracellular. ADP:D-fructose-6-phosphate 1-phosphotransferase (EC 2.7.1.146), encoded by Dvul_1167 or Dvul_1321 or Dvul_1592.